One subsystem of Lactobacillus johnsonii strain An197 (Tjmoutinho/Lactobacillus), a genome-scale metabolic model of Lactobacillus johnsonii: 6 reactions and 1 gene.
The model file names no subsystems; reactions are grouped by the subsystem or pathway that their identifiers have in BiGG, VMH, KEGG or MetaCyc, so a group may be only a fragment of its pathway.

- 4-Coumaroyl-CoA + Pelargonin ⇌ CoA + Pelargonidin 3-O-beta-D-glucoside 5-O-(6-coumaroyl-beta-D-glucoside) in the cytosol. hydroxycinnamoyl-CoA:anthocyanidin 3,5-diglucoside 5-O-glucoside-6'''-O-hydroxycinnamoyltransferase (EC 2.3.1.153), encoded by 33959_._305_._peg_._1541.
- Caffeoyl-CoA + Cyanin ⇌ CoA + Cyanidin 3-glucoside 5-caffeoylglucoside in the cytosol. hydroxycinnamoyl-CoA:anthocyanidin 3,5-diglucoside 5-O-glucoside-6'''-O-hydroxycinnamoyltransferase (EC 2.3.1.153), encoded by 33959_._305_._peg_._1541.
- Caffeoyl-CoA + Delphin ⇌ CoA + Delphinidin 3-glucoside 5-caffoyl-glucoside in the cytosol. hydroxycinnamoyl-CoA:anthocyanidin 3,5-diglucoside 5-O-glucoside-6'''-O-hydroxycinnamoyltransferase (EC 2.3.1.153), encoded by 33959_._305_._peg_._1541.
- 4-Coumaroyl-CoA + Delphin ⇌ CoA + Delphinidin 3-O-beta-D-glucoside 5-O-(6-coumaroyl-beta-D-glucoside) in the cytosol. hydroxycinnamoyl-CoA:anthocyanidin 3,5-diglucoside 5-O-glucoside-6'''-O-hydroxycinnamoyltransferase (EC 2.3.1.153), encoded by 33959_._305_._peg_._1541.
- Caffeoyl-CoA + Pelargonin ⇌ CoA + Pelargonidin 3-glucoside 5-caffeoylglucoside in the cytosol. hydroxycinnamoyl-CoA:anthocyanidin 3,5-diglucoside 5-O-glucoside-6'''-O-hydroxycinnamoyltransferase (EC 2.3.1.153), encoded by 33959_._305_._peg_._1541.
- 4-Coumaroyl-CoA + Cyanin ⇌ CoA + Cyanidin 3-O-beta-D-glucoside 5-O-(6-coumaroyl-beta-D-glucoside) in the cytosol. hydroxycinnamoyl-CoA:anthocyanidin 3,5-diglucoside 5-O-glucoside-6'''-O-hydroxycinnamoyltransferase (EC 2.3.1.153), encoded by 33959_._305_._peg_._1541.

Subsystem: Anthocyanin biosynthesis